One subsystem of 105219.63 (emmamglass/ProbioticsAndWomensHealth), a genome-scale metabolic model of Ralstonia mannitolilytica: 18 reactions and 52 genes.
The model file names no subsystems; reactions are grouped by the subsystem or pathway that their identifiers have in BiGG, VMH, KEGG or MetaCyc, so a group may be only a fragment of its pathway.
The model names genes by KEGG entries, such as rmn:TK49_18550. These are probably homologs, not this organism's own genes.

- 2-Phosphoglycolate + H2O → Glycolate + Phosphate in the cytosol. Phosphoglycolate Phosphatase, Glyoxysomal (EC 3.1.3.18), encoded by rmn:TK49_18550 or hbe:BEI_0876 or mhor:MSHOH_3084 or rmn:TK49_09440 or bme:BMEII0327 or cmd:B841_01015 or rmn:TK49_00045.
- NADP + Glycolate ⇌ Glyoxalate + NADPH + H+ in the cytosol. Glyoxylate Reductase (Nadp+) (EC 1.1.1.26, 1.1.1.79), encoded by rmn:TK49_04350 or rmn:TK49_09400 or rmn:TK49_12890 or rmn:TK49_08400 or rmn:TK49_21420.
- D-threo-Isocitric acid ⇌ Succinate + Glyoxalate in the cytosol. ICL (EC 4.1.3.1), encoded by rmn:TK49_10930.
- 2 Glyoxalate + H+ ⇌ Tartronate semialdehyde + CO2 in the cytosol. Glyoxylate Carboxy-Lyase (Dimerizing; Tartronate-Semialdehyde-Forming) (EC 4.1.1.47), encoded by rmn:TK49_02235.
- NADP + Glycerate ⇌ Tartronate semialdehyde + NADPH + H+ in the cytosol. (R)-Glycerate:NADP+ oxidoreductase (EC 1.1.1.60), encoded by rpi:Rpic_3480 or rpi:Rpic_2693 or rpi:Rpic_4497.
- NAD + Glycerate ⇌ NADH + H+ + Tartronate semialdehyde in the cytosol. 2-Hydroxy-3-Oxopropionate Reductase (EC 1.1.1.60), encoded by rpi:Rpic_3480 or rpi:Rpic_2693 or rpi:Rpic_4497.
- Hydroxypyruvate ⇌ Tartronate semialdehyde in the cytosol. Hydroxypyruvate Aldose-Ketose-Isomerase (EC 5.3.1.22), encoded by rmn:TK49_02230 or mpt:Mpe_A3533.
- 4-Hydroxy-2-oxoglutarate ⇌ Pyruvate + Glyoxalate in the cytosol. 2-Keto-4-Hydroxyglutaric Aldolase (EC 4.1.3.16, 4.1.3.42), encoded by rmn:TK49_21445 or thep:DYI95_005800.
- NAD + Glycolate ⇌ NADH + Glyoxalate + H+ in the cytosol. Glycolate dehydrogenase (NAD) (EC 1.1.1.26, 1.1.1.29, 1.1.99.14), encoded by fia:NA23_03610.
- O2 + Glycolate → H2O2 + Glyoxalate in the cytosol. (S)-2-Hydroxy-Acid Oxidase (EC 1.1.3.15), encoded by rmn:TK49_16310 or dao:Desac_0637 or rmn:TK49_16305 or rmn:TK49_16295 or brn:D1F64_04250 or sted:SPTER_14800 or cmed:FE773_06830.
- 2 H2O2 → 2 H2O + O2 in the cytosol. CAT (EC 1.11.1.21, 1.11.1.6), encoded by scya:EJ357_38980 or rsa:RSal33209_0845.
- Tartrate + NAD ⇌ Oxaloglycolate + NADH + H+ in the cytosol. tartrate dehydrogenase (EC 1.1.1.93), encoded by rmn:TK49_12845 or rmn:TK49_05505.
- meso-Tartrate + NAD ⇌ NADH + H+ + Oxaloglycolate in the cytosol. meso-Tartaric acid:NAD+ oxidoreductase (EC 1.1.1.93), encoded by rmn:TK49_12845 or rmn:TK49_05505.
- (R)-3-Hydroxybutanoyl-CoA + NADP ⇌ NADPH + H+ + Acetoacetyl-CoA in the cytosol. (R)-3-Hydroxybutanoyl-CoA:NADP+ oxidoreductase (EC 1.1.1.36), encoded by rmn:TK49_12200.
- Ethylmalonyl-CoA ⇌ (2R)-ethylmalonyl-CoA in the cytosol. (2S)-ethylmalonyl-CoA epimerase (EC 5.1.99.1), encoded by thep:DYI95_008590.
- H2O + 10-Formyltetrahydrofolate ⇌ Formate + H+ + Tetrahydrofolate in the cytosol. Formyltetrahydrofolate Hydrolase (EC 3.5.1.10), encoded by rmn:TK49_13300.
- NAD + Formate → NADH + CO2 in the cytosol. Nad+ Oxidoreductase (EC 1.17.1.9, 1.2.1.2), encoded by fes:HER31_06000 or rmn:TK49_15160 or rmn:TK49_15145 or rmn:TK49_15155 or pgv:SL003B_2127 or atu:Atu1548.
- NAD + Glycine + Tetrahydrofolate ⇌ NADH + CO2 + NH3 + 5-10-Methylenetetrahydrofolate in the cytosol. Aminomethyltransferase (EC 1.4.4.2, 1.8.1.4, 2.1.2.10), encoded by hdf:AArcSl_0408 or cgh:CGC50_04720 or rmn:TK49_10495 or rmn:TK49_02180 or hgi:ABY42_14755 or rmn:TK49_02185 or rmn:TK49_02190 or pgm:PGRAT_22890 or nmv:NITMOv2_0944 or rmn:TK49_12355.

Genes: rmn:TK49_18550, hbe:BEI_0876, mhor:MSHOH_3084, rmn:TK49_09440, bme:BMEII0327, cmd:B841_01015, rmn:TK49_00045, rmn:TK49_04350, rmn:TK49_09400, rmn:TK49_12890, rmn:TK49_08400, rmn:TK49_21420, rmn:TK49_16310, dao:Desac_0637, rmn:TK49_16305, rmn:TK49_16295, brn:D1F64_04250, sted:SPTER_14800, cmed:FE773_06830, rpi:Rpic_3480, rpi:Rpic_2693, rpi:Rpic_4497, scya:EJ357_38980, rsa:RSal33209_0845, rmn:TK49_10930, fes:HER31_06000, rmn:TK49_15160, rmn:TK49_15145, rmn:TK49_15155, pgv:SL003B_2127, atu:Atu1548, hdf:AArcSl_0408, cgh:CGC50_04720, rmn:TK49_10495, rmn:TK49_02180, hgi:ABY42_14755, rmn:TK49_02185, rmn:TK49_02190, pgm:PGRAT_22890, nmv:NITMOv2_0944, rmn:TK49_12355, rmn:TK49_02235, rmn:TK49_12845, rmn:TK49_05505, rmn:TK49_12200, thep:DYI95_008590, rmn:TK49_21445, thep:DYI95_005800, rmn:TK49_02230, mpt:Mpe_A3533, fia:NA23_03610, rmn:TK49_13300

Subsystem: Glyoxylate and dicarboxylate metabolism